KBase model GCF_001941825.1: D-Glutamine and D-glutamate metabolism
Organism: Massilia putida
3 reactions and 4 genes.
The model file names no subsystems; reactions are grouped by the subsystem or pathway that their identifiers have in BiGG, VMH, KEGG or MetaCyc, so a group may be only a fragment of its pathway.

reaction | equation | compartment | EC | gene rule | PMID
rxn02286_c0: UDP-N-acetylmuramate:L-alanine ligase (ADP-forming) | ATP + L-Alanine + UDP-MurNAc => ADP + Phosphate + H+ + UDP-N-acetylmuramoyl-L-alanine | cytosol | 6.3.2.8 | BVG12_RS24980 | -
rxn02008_c0: UDP-N-acetylmuramoyl-L-alanine:D-glutamate ligase(ADP-forming) | ATP + D-Glutamate + UDP-N-acetylmuramoyl-L-alanine => ADP + Phosphate + H+ + UDP-N-acetylmuramoyl-L-alanyl-D-glutamate | cytosol | 6.3.2.9 | BVG12_RS24965 | -
rxn00193_c0: glutamate racemase | L-Glutamate <=> D-Glutamate | cytosol | 5.1.1.3 | BVG12_RS26400 and BVG12_RS24580 | -

Genes: BVG12_RS24980, BVG12_RS24965, BVG12_RS26400, BVG12_RS24580